Aminoacyl-tRNA biosynthesis in Campylobacter jejuni subsp. jejuni (strain IA3902)
Subsystem of Path2Models BMID000000142113, a genome-scale metabolic model of Campylobacter jejuni subsp. jejuni (strain IA3902). It holds 23 reactions and 26 genes.
The model assigns no subsystems; reactions are grouped by the KEGG pathway of their KEGG reaction, so a group may be only a fragment of its pathway. Arrows are two-way because the pipeline did not curate directions.

1. selenophosphate:L-seryl-tRNASec selenium transferase, EC 2.9.1.1
   H(+) + phosphate + L-selenocysteinyl-tRNA(Sec) ⇌ selenophosphate + L-seryl-tRNA(Sec)  (intracellular)
   Genes: CJSA_1312

2. L-serine:tRNASec ligase (AMP-forming), EC 6.1.1.11
   H(+) + ATP + L-serine + tRNA(Sec) ⇌ diphosphate(3-) + AMP + L-seryl-tRNA(Sec)  (intracellular)
   Genes: CJSA_0362

3. L-glutamate:tRNA(Glu) ligase (AMP-forming), EC 6.1.1.17, 6.1.1.24
   ATP + L-glutamate + tRNA(Glu) ⇌ diphosphate(3-) + AMP + L-glutamyl-tRNA(Glu)  (intracellular)
   Genes: CJSA_0800 or CJSA_1226

4. Glu-tRNA(Gln):L-glutamine amido-ligase(ADP-forming), EC 6.3.5.7
   H2O + ATP + L-glutamine zwitterion + L-glutamyl-tRNA(Glu) ⇌ 2 H(+) + ADP + L-glutamate + Gln-tRNA(Gln) + phosphate  (intracellular)
   Genes: CJSA_0371 or CJSA_1002 or CJSA_1135

5. Asp-tRNA(Asn):L-glutamine amido-ligase (ADP-forming), EC 6.3.5.6
   H2O + ATP + L-glutamine zwitterion + L-aspartyl-tRNA(Asn) ⇌ 2 H(+) + ADP + L-glutamate + Asn-tRNA(Asn) + phosphate  (intracellular)
   Genes: CJSA_0371 or CJSA_1002 or CJSA_1135

6. L-Isoleucine:tRNA(Ile) ligase (AMP-forming), EC 6.1.1.5
   H(+) + diphosphate(3-) + AMP + L-isoleucyl-tRNA(Ile) ⇌ L-isoleucine zwitterion + ATP + tRNA(Ile)  (intracellular)
   Genes: CJSA_1004

7. L-Histidine:tRNA(His) ligase (AMP-forming), EC 6.1.1.21
   H(+) + diphosphate(3-) + AMP + L-histidyl-tRNA(His) ⇌ L-histidine zwitterion + ATP + tRNA(His)  (intracellular)
   Genes: CJSA_0721

8. L-Phenylalanine:tRNA(Ala) ligase (AMP-forming), EC 6.1.1.20
   H(+) + diphosphate(3-) + AMP + L-phenylalanyl-tRNA(Phe) ⇌ ATP + tRNA(Phe) + L-phenylalanine  (intracellular)
   Genes: CJSA_0842 or CJSA_0843

9. L-Arginine:tRNA(Arg) ligase (AMP-forming), EC 6.1.1.19
   2 H(+) + diphosphate(3-) + AMP + Arg-tRNA(Arg) ⇌ ATP + L-argininium(1+) + tRNA(Arg)  (intracellular)
   Genes: CJSA_1113

10. L-Cysteine:tRNA(Cys) ligase (AMP-forming), EC 6.1.1.16
   H(+) + ATP + L-cysteine zwitterion + tRNA(Cys) ⇌ diphosphate(3-) + AMP + L-cysteinyl-tRNA(Cys)  (intracellular)
   Genes: CJSA_0758

11. glycine:tRNA(Gly) ligase (AMP-forming), EC 6.1.1.14
   H(+) + diphosphate(3-) + AMP + glycyl-tRNA(Gly) ⇌ glycine + ATP + tRNA(Gly)  (intracellular)
   Genes: CJSA_0668 or CJSA_1172

12. L-Aspartate:tRNA(Asp) ligase (AMP-forming), EC 6.1.1.12, 6.1.1.23
   ATP + L-aspartate(1-) + tRNA(Asp) ⇌ diphosphate(3-) + AMP + L-aspartyl-tRNA(Asn)  (intracellular)
   Genes: CJSA_0607

13. L-Serine:tRNA(Ser) ligase (AMP-forming), EC 6.1.1.11
   H(+) + diphosphate(3-) + AMP + L-seryl-tRNA(Ser) ⇌ ATP + L-serine + tRNA(Ser)  (intracellular)
   Genes: CJSA_0362

14. L-Methionine:tRNAMet ligase (AMP-forming), EC 6.1.1.10
   H(+) + diphosphate(3-) + AMP + Met-tRNA(Met) ⇌ ATP + L-methionine zwitterion + tRNA(Met)  (intracellular)
   Genes: CJSA_0793

15. L-Valine:tRNAVal ligase (AMP-forming), EC 6.1.1.9
   H(+) + diphosphate(3-) + AMP + L-valyl-tRNA(Val) ⇌ L-valine zwitterion + ATP + tRNA(Val)  (intracellular)
   Genes: CJSA_0731

16. L-Alanine:tRNA(Ala) ligase (AMP-forming), EC 6.1.1.7
   H(+) + diphosphate(3-) + AMP + Ala-tRNA(Ala) ⇌ ATP + L-alanine zwitterion + tRNA(Ala)  (intracellular)
   Genes: CJSA_0476

17. L-Lysine:tRNALys ligase (AMP-forming), EC 6.1.1.6
   H(+) + ATP + L-lysinium(1+) + MNXM95609 ⇌ diphosphate(3-) + AMP + L-lysyl-tRNA(Lys)  (intracellular)
   Genes: CJSA_0374

18. L-Leucine:tRNA(Leu) ligase (AMP-forming), EC 6.1.1.4
   H(+) + diphosphate(3-) + AMP + Leu-tRNA(Leu) ⇌ L-leucine zwitterion + ATP + tRNA(Leu)  (intracellular)
   Genes: CJSA_1033

19. L-Threonine:tRNA(Thr) ligase (AMP-forming), EC 6.1.1.3
   H(+) + diphosphate(3-) + AMP + L-threonyl-tRNA(Thr) ⇌ L-threonine zwitterion + ATP + tRNA(Thr)  (intracellular)
   Genes: CJSA_0197

20. L-Tryptophan -tRNA(Trp) ligase (AMP-forming), EC 6.1.1.2
   H(+) + diphosphate(3-) + AMP + L-tryptophyl-tRNA(Trp) ⇌ ATP + tRNA(Trp) + L-tryptophan zwitterion  (intracellular)
   Genes: CJSA_0361

21. L-Tyrosine:tRNA(Tyr) ligase (AMP-forming), EC 6.1.1.1
   H(+) + diphosphate(3-) + AMP + L-tyrosyl-tRNA(Tyr) ⇌ ATP + L-tyrosine zwitterion + tRNA(Tyr)  (intracellular)
   Genes: CJSA_1210

22. L-proline:tRNA(Pro) ligase (AMP-forming), EC 6.1.1.15
   H(+) + diphosphate(3-) + AMP + L-prolyl-tRNA(Pro) ⇌ L-proline + ATP + tRNA(Pro)  (intracellular)
   Genes: CJSA_0510

23. 10-Formyltetrahydrofolate:L-methionyl-tRNA N-formyltransferase, EC 2.1.2.9
   (6S)-5,6,7,8-tetrahydrofolate + N-formylmethionyl-tRNA(fMet) ⇌ 10-formyltetrahydrofolate(2-) + Met-tRNA(Met)  (intracellular)
   Genes: CJSA_0089